# Acarbose and validamycin biosynthesis - Microbacterium sp. SGAir0570
KEGG pathway mics00525
Organism: Microbacterium sp. SGAir0570 (Prokaryotes > Bacteria > Actinomycetota > Microbacterium)
Projected from a reference pathway through KEGG orthologs, so not all of it need apply to this organism.
Class: Metabolism > Biosynthesis of other secondary metabolites

Reactions:
* D-Glucose 1-phosphate => dTDP-glucose. dTTP + D-Glucose 1-phosphate <=> Diphosphate + dTDP-glucose (R02328, EC 2.7.7.24). Catalysed by glucose-1-phosphate thymidylyltransferase: rfbA (C1N74_12155).
* dTDP-glucose => dTDP-4-oxo-6-deoxy-D-glucose. dTDP-glucose <=> dTDP-4-oxo-6-deoxy-D-glucose + H2O (R06513, EC 4.2.1.46). Catalysed by dTDP-glucose 4,6-dehydratase: rfbB (C1N74_12175).
